Terpenoid backbone biosynthesis in an organism or community that the file does not name
Subsystem of SRR9205936.asm1 (Gibbons-Lab/2021_microbiome_course_data), a genome-scale metabolic model of an organism or community that the file does not name. It holds 3 reactions and 3 genes.
The model file names no subsystems; reactions are grouped by the subsystem or pathway that their identifiers have in BiGG, VMH, KEGG or MetaCyc, so a group may be only a fragment of its pathway.

- Geranylgeranyl diphosphate + Isopentenyl diphosphate -> All trans Pentaprenyl diphosphate + Diphosphate in the cytosol. Geranylgeranyltranstransferase (EC 2.5.1.81), encoded by k141_23_124 or k141_66_74.
- Isopentenyl diphosphate + All trans Pentaprenyl diphosphate -> All trans Hexaprenyl diphosphate + Diphosphate in the cytosol. Trans pentaprenyltranstransferase (EC 2.5.1.-), encoded by k141_23_124.
- 2-C-methyl-D-erythritol 2,4-cyclodiphosphate + Nicotinamide adenine dinucleotide phosphate - reduced -> 1-hydroxy-2-methyl-2-(E)-butenyl 4-diphosphate + H2O + Nicotinamide adenine dinucleotide phosphate in the cytosol. 2C-methyl-D-erythritol 2,4 cyclodiphosphate dehydratase, encoded by k141_35_92.